Thiamine metabolism in Salmonella enterica subsp enterica serovar Enteritidis str 62 1976
Subsystem of AGORA2 Salmonella enterica subsp enterica serovar Enteritidis str 62 1976, a genome-scale metabolic model of Salmonella enterica subsp enterica serovar Enteritidis str 62 1976, version 2.01. It holds 13 reactions and 14 genes.

- 5-amino-1-(5-phospho-D-ribosyl)imidazole + Water -> 4-Amino-5-hydroxymethyl-2-methylpyrimidine + glycolaldehyde + 0.5 O2 + hydrogenphosphate in the cytosol. 4-amino-5-hydroxymethyl-2-methylpyrimidine synthetase, encoded by SEEE1976_RS39495.
- 4-Amino-5-hydroxymethyl-2-methylpyrimidine + ATP -> 4-Amino-2-methyl-5-phosphomethylpyrimidine + ADP + proton in the cytosol. hydroxymethylpyrimidine kinase (ATP) (EC 2.7.1.49), encoded by SEEE1976_RS30225.
- 4-Amino-2-methyl-5-phosphomethylpyrimidine + ATP -> 2-Methyl-4-amino-5-hydroxymethylpyrimidine diphosphate + ADP in the cytosol. phosphomethylpyrimidine kinase (EC 2.7.4.7), encoded by 1079476.3.1318_18.peg.
- 2-Methyl-4-amino-5-hydroxymethylpyrimidine diphosphate + 4-Methyl-5-(2-phosphoethyl)-thiazole + proton -> Diphosphate + Thiamin monophosphate in the cytosol. thiamine-phosphate diphosphorylase (EC 2.5.1.3), encoded by SEEE1976_RS39500.
- ATP + Thiamin monophosphate -> ADP + Thiamine diphosphate in the cytosol. thiamine-phosphate kinase (EC 2.7.4.16), encoded by SEEE1976_RS45365.
- 2-Methyl-4-amino-5-hydroxymethylpyrimidine diphosphate + 4-Methyl-5-[2-(phosphonooxy)ethyl]-1,3-thiazole-2-carboxylate + 2 proton <-> Carbon dioxide + Diphosphate + Thiamin monophosphate in the cytosol. Thiamine-phosphate diphosphorylase, encoded by 1079476.3.3317_5.peg.
- 5-amino-1-(5-phospho-D-ribosyl)imidazole + Water + Nicotinamide adenine dinucleotide -> 4-Amino-2-methyl-5-phosphomethylpyrimidine + 2 Formate + 3 proton + Nicotinamide adenine dinucleotide - reduced in the cytosol. 4-amino-2-methyl-5-phosphomethylpyrimidine synthetase, no gene assigned.
- 5-amino-1-(5-phospho-D-ribosyl)imidazole + S-Adenosyl-L-methionine -> 4-Amino-2-methyl-5-phosphomethylpyrimidine + carbon monoxide + 5-Deoxyadenosine + Formate + 2 proton + L-methionine in the cytosol. 4-amino-2-methyl-5-phosphomethylpyrimidine synthetase, encoded by 1079476.3.3316_16.peg.
- 4-Methyl-5-(2-hydroxyethyl)-thiazole + ATP -> 4-Methyl-5-(2-phosphoethyl)-thiazole + ADP + proton in the cytosol. hydroxyethylthiazole kinase (EC 2.7.1.50), encoded by SEEE1976_RS30230.
- Adenylyl-[ThiS protein] + S-sulfanylcysteine-[IscS protein] + Nicotinamide adenine dinucleotide phosphate - reduced <-> AMP + HS-[IscS protein] + Nicotinamide adenine dinucleotide phosphate + Thiocarboxy-[ThiS protein] in the cytosol. tRNA uracil 4-sulfurtransferase, encoded by 1079476.3.4575_21.peg.
- 1-deoxy-D-xylulose 5-phosphate + Iminoglycine + Thiocarboxy-[ThiS protein] <-> 2-[(2R,5Z)-2-Carboxy-4-methylthiazol-5(2H)-ylidene]ethyl phosphate + 2 Water + proton + [ThiS protein] in the cytosol. Thiazole synthase, encoded by 1079476.3.3320.peg.
- ATP + L-cysteine + 1-deoxy-D-xylulose 5-phosphate + L-tyrosine -> 4-Hydroxy-benzyl alcohol + 4-Methyl-5-(2-phosphoethyl)-thiazole + L-alanine + AMP + Carbon dioxide + Water + proton + Diphosphate in the cytosol. thiazole phosphate synthesis, encoded by SEEE1976_RS39505 and unknown gene and SEEE1976_RS39515 and unknown gene and SEEE1976_RS39510 and unknown gene.
- ATP + Thiamin -> ADP + proton + Thiamin monophosphate in the cytosol. thiamine kinase (EC 2.7.1.89), encoded by SEEE1976_RS31060.